D-Glutamine and D-glutamate metabolism in Caldivirga maquilingensis (strain ATCC 700844 / DSM 13496 / JCM 10307 / IC-167)
Subsystem of Path2Models BMID000000141624, a genome-scale metabolic model of Caldivirga maquilingensis (strain ATCC 700844 / DSM 13496 / JCM 10307 / IC-167). It holds 3 reactions and 14 genes.
The model assigns no subsystems; reactions are grouped by the KEGG pathway of their KEGG reaction, so a group may be only a fragment of its pathway. Arrows are two-way because the pipeline did not curate directions.

- H2O + L-glutamine zwitterion ⇌ NH4(+) + L-glutamate in the intracellular. L-Glutamine amidohydrolase (EC 1.4.1.13, 1.4.7.1, 3.5.1.2, 3.5.1.38, 4.3.3.6, 6.3.5.4, 6.3.5.5), encoded by CMAQ_RS09080 [Cmaq_1766] or MetaCyc_GH9M_30_MONOMER or MetaCyc_GH9M_63_MONOMER or MetaCyc_GH9M_626_MONOMER or MetaCyc_GH9M_1327_MONOMER or MetaCyc_GH9M_1328_MONOMER or MetaCyc_GH9M_1828_MONOMER or MetaCyc_GH9M_29_MONOMER.
- H2O + NAD(+) + L-glutamate ⇌ H(+) + NADH(2-) + NH4(+) + 2-oxoglutarate in the intracellular. L-glutamate:NAD+ oxidoreductase (deaminating) (EC 1.4.1.2, 1.4.1.3, 1.4.1.4), encoded by CMAQ_RS01045 [Cmaq_0204] or CMAQ_RS00655 [Cmaq_0127] or CMAQ_RS01655 [Cmaq_0323] or CMAQ_RS03110 [Cmaq_0612] or CMAQ_RS03275 [Cmaq_0643] or CMAQ_RS05565 [Cmaq_1088].
- H2O + NADP(+) + L-glutamate ⇌ H(+) + NH4(+) + 2-oxoglutarate + NADPH in the intracellular. L-Glutamate:NADP+ oxidoreductase (deaminating) (EC 1.4.1.13, 1.4.1.2, 1.4.1.3, 1.4.1.4), encoded by CMAQ_RS01045 [Cmaq_0204] or CMAQ_RS00655 [Cmaq_0127] or CMAQ_RS01655 [Cmaq_0323] or CMAQ_RS03110 [Cmaq_0612] or CMAQ_RS03275 [Cmaq_0643] or CMAQ_RS05565 [Cmaq_1088] or MetaCyc_GH9M_30_MONOMER or MetaCyc_GH9M_626_MONOMER or MetaCyc_GH9M_29_MONOMER.